Alanine and aspartate metabolism in Ralstonia pickettii OR214
Subsystem of AGORA2 Ralstonia pickettii OR214, a genome-scale metabolic model of Ralstonia pickettii OR214, version 2.01. It holds 10 reactions and 17 genes.

reaction | equation | compartment | EC | gene rule | PMID
Alanine Racemase | L-alanine ⇌ D-alanine | cytosol | 5.1.1.1 | OR214_RS01630 | -
D-alanine--D-alanine ligase (EC 6.3.2.4) | 2 D-alanine + ATP → ADP + D-Alanyl-D-alanine + H+ + phosphate | cytosol | 6.3.2.4 | - | -
D-Amino acid dehydrogenase | D-alanine + FAD + H2O → FADH2 + Ammonium + Pyruvate | cytosol | 1.4.99.1 | OR214_RS12760 or OR214_RS23445 or OR214_RS03265 or OR214_RS16835 | -
ala-L[c]:3-oxopropanoate aminotransferase | 2-methyl-3-oxopropanoate + L-alanine ⇌ (S)-3-aminoisobutyric acid + Pyruvate | cytosol | 2.6.1.18 | OR214_RS03450 | -
Argininosuccinate Lyase | N(omega)-(L-Arginino)succinate ⇌ L-arginine + Fumarate | cytosol | 4.3.2.1 | OR214_RS24815 | -
Argininosuccinate Synthase | L-aspartate + ATP + L-citrulline → AMP + N(omega)-(L-Arginino)succinate + H+ + Diphosphate | cytosol | 6.3.4.5 | OR214_RS15055 | -
Asparagine Synthase (Glutamine-Hydrolysing) | L-aspartate + ATP + L-glutamine + H2O → AMP + L-asparagine + L-glutamate + H+ + Diphosphate | cytosol | 6.3.5.4 | - | -
L-Asparagine Amidohydrolase / Cyanoamino Acid Metabolism / Nitrogen Metabolism Ec:3.5.1.1 Ec:3.5.1.38 | L-asparagine + H2O → L-aspartate + Ammonium | cytosol | 3.5.1.38 | OR214_RS01315 | -
L-aspartase | L-aspartate → Fumarate + Ammonium | cytosol | 4.3.1.1 | - | -
Aspartate Transaminase | 2-Oxoglutarate + L-aspartate ⇌ L-glutamate + Oxaloacetate | cytosol | 2.6.1.1 | OR214_RS01415 or OR214_RS24890 or OR214_RS09625 or OR214_RS03455 or OR214_RS14145 or OR214_RS06225 or OR214_RS08990 or OR214_RS07685 | -

Genes: OR214_RS01630, OR214_RS24815, OR214_RS15055, OR214_RS01415, OR214_RS24890, OR214_RS09625, OR214_RS03455, OR214_RS14145, OR214_RS06225, OR214_RS08990, OR214_RS07685, OR214_RS12760, OR214_RS23445, OR214_RS03265, OR214_RS16835, OR214_RS03450, OR214_RS01315